AGORA2 Escherichia coli DEC10D: Fatty acid synthesis
Organism: Escherichia coli DEC10D
131 reactions and 13 genes.

reaction | equation | compartment | EC | gene rule | PMID
2-methylpropionyl-ACPmalonyl-[acyl-carrier-protein] C-acyltransferase (decarboxylating) | 2-methylpropionyl-ACP,isobutyryl-ACP + H+ + Malonyl-[acyl-carrier protein] → 4-methyl-3-oxo-pentanoyl-ACP + acyl carrier protein + CO2 | cytosol | 2.3.1.41 | BE96_RS07395 and BE96_RS07415 | -
4-methyl-3-oxo-pentanoyl-ACPNADP+ oxidoreductase | 4-methyl-3-oxo-pentanoyl-ACP + H+ + NADPH ⇌ 4-methyl-3-hydroxy-pentanoyl-ACP + NADP+ | cytosol | 1.1.1.100 | BE96_RS07405 | -
3-methylbutanoyl-ACPmalonyl-[acyl-carrier-protein] C-acyltransferase (decarboxylating) | 3-methylbutanoyl-ACP,isovaleryl-ACP + H+ + Malonyl-[acyl-carrier protein] → 5-methyl-3-oxo-hexanoyl-ACP + acyl carrier protein + CO2 | cytosol | 2.3.1.41 | BE96_RS07415 and BE96_RS07395 | -
5-methyl-3-oxo-hexanoyl-ACPNADP+ oxidoreductase | 5-methyl-3-oxo-hexanoyl-ACP + H+ + NADPH ⇌ 5-methyl-3-hydroxy-hexanoyl-ACP + NADP+ | cytosol | 1.1.1.100 | BE96_RS07405 | -
5-methyl-3-hydroxy-hexanoyl-ACP hydro-lyase | 5-methyl-3-hydroxy-hexanoyl-ACP → 5-methyl-trans-hex-2-enoyl-ACP + H2O | cytosol | 4.2.1.59 | - | -
5-methyl-trans-hex-2-enoyl-ACPNAD+ oxidoreductase (A-specific) | 5-methyl-trans-hex-2-enoyl-ACP + H+ + NADH → 5-methyl-hexanoyl-ACP + NAD+ | cytosol | 1.3.1.9 | BE96_RS08710 | -
5-methyl-hexanoyl-ACPmalonyl-[acyl-carrier-protein] C-acyltransferase (decarboxylating) | 5-methyl-hexanoyl-ACP + H+ + Malonyl-[acyl-carrier protein] → 7-methyl-3-oxo-octanoyl-ACP + acyl carrier protein + CO2 | cytosol | 2.3.1.41 | BE96_RS07415 and BE96_RS07395 | -
7-methyl-3-oxo-octanoyl-ACPNADP+ oxidoreductase | 7-methyl-3-oxo-octanoyl-ACP + H+ + NADPH ⇌ 7-methyl-3-hydroxy-octanoyl-ACP + NADP+ | cytosol | 1.1.1.100 | BE96_RS07405 | -
7-methyl-3-hydroxy-octanoyl-ACP hydro-lyase | 7-methyl-3-hydroxy-octanoyl-ACP → 7-methyl-trans-oct-2-enoyl-ACP + H2O | cytosol | 4.2.1.59 | - | -
7-methyl-trans-oct-2-enoyl-ACPNAD+ oxidoreductase (A-specific) | 7-methyl-trans-oct-2-enoyl-ACP + H+ + NADH → 7-methyl-octanoyl-ACP + NAD+ | cytosol | 1.3.1.9 | BE96_RS08710 | -
7-methyl-octanoyl-ACPmalonyl-[acyl-carrier-protein] C-acyltransferase (decarboxylating) | 7-methyl-octanoyl-ACP + H+ + Malonyl-[acyl-carrier protein] → 9-methyl-3-oxo-decanoyl-ACP + acyl carrier protein + CO2 | cytosol | 2.3.1.41 | BE96_RS07395 and BE96_RS07415 | -
9-methyl-3-oxo-decanoyl-ACPNADP+ oxidoreductase | 9-methyl-3-oxo-decanoyl-ACP + H+ + NADPH ⇌ 9-methyl-3-hydroxy-decanoyl-ACP + NADP+ | cytosol | 1.1.1.100 | BE96_RS07405 | -
9-methyl-3-hydroxy-decanoyl-ACP hydro-lyase | 9-methyl-3-hydroxy-decanoyl-ACP → 9-methyl-trans-dec-2-enoyl-ACP + H2O | cytosol | 4.2.1.59 | - | -
9-methyl-trans-dec-2-enoyl-ACPNAD+ oxidoreductase (A-specific) | 9-methyl-trans-dec-2-enoyl-ACP + H+ + NADH → 9-methyl-decanoyl-ACP + NAD+ | cytosol | 1.3.1.9 | BE96_RS08710 | -
9-methyl-decanoyl-ACPmalonyl-[acyl-carrier-protein] C-acyltransferase (decarboxylating) | 9-methyl-decanoyl-ACP + H+ + Malonyl-[acyl-carrier protein] → 11-methyl-3-oxo-dodecanoyl-ACP + acyl carrier protein + CO2 | cytosol | 2.3.1.41 | BE96_RS07415 and BE96_RS07395 | -
11-methyl-3-oxo-dodecanoyl-ACPNADP+ oxidoreductase | 11-methyl-3-oxo-dodecanoyl-ACP + H+ + NADPH ⇌ 11-methyl-3-hydroxy-dodecanoyl-ACP + NADP+ | cytosol | 1.1.1.100 | BE96_RS07405 | -
11-methyl-3-hydroxy-dodecanoyl-ACP hydro-lyase | 11-methyl-3-hydroxy-dodecanoyl-ACP → 11-methyl-trans-dodec-2-enoyl-ACP + H2O | cytosol | 4.2.1.59 | - | -
11-methyl-trans-dodec-2-enoyl-ACPNAD+ oxidoreductase (A-specific) | 11-methyl-trans-dodec-2-enoyl-ACP + H+ + NADH → 11-methyl-dodecanoyl-ACP + NAD+ | cytosol | 1.3.1.9 | BE96_RS08710 | -
11-methyl-dodecanoyl-ACPmalonyl-[acyl-carrier-protein] C-acyltransferase (decarboxylating) | 11-methyl-dodecanoyl-ACP + H+ + Malonyl-[acyl-carrier protein] → 13-methyl-3-oxo-tetra-decanoyl-ACP + acyl carrier protein + CO2 | cytosol | 2.3.1.41 | BE96_RS07415 and BE96_RS07395 | -
13-methyl-3-oxo-tetra-decanoyl-ACPNADP+ oxidoreductase | 13-methyl-3-oxo-tetra-decanoyl-ACP + H+ + NADPH ⇌ 13-methyl-3-hydroxy-tetra-decanoyl-ACP + NADP+ | cytosol | 1.1.1.100 | BE96_RS07405 | -
13-methyl-3-hydroxy-tetra-decanoyl-ACP hydro-lyase | 13-methyl-3-hydroxy-tetra-decanoyl-ACP → 13-methyl-trans-tetra-dec-2-enoyl-ACP + H2O | cytosol | 4.2.1.59 | - | -
13-methyl-trans-tetra-dec-2-enoyl-ACPNAD+ oxidoreductase (A-specific) | 13-methyl-trans-tetra-dec-2-enoyl-ACP + H+ + NADH → 13-methyl-tetra-decanoyl-ACP + NAD+ | cytosol | 1.3.1.9 | BE96_RS08710 | -
13-methyl-tetra-decanoyl-ACPmalonyl-[acyl-carrier-protein] C-acyltransferase (decarboxylating) | 13-methyl-tetra-decanoyl-ACP + H+ + Malonyl-[acyl-carrier protein] → 15-methyl-3-oxo-hexa-decanoyl-ACP + acyl carrier protein + CO2 | cytosol | 2.3.1.41 | BE96_RS07415 and BE96_RS07395 | -
15-methyl-3-oxo-hexa-decanoyl-ACPNADP+ oxidoreductase | 15-methyl-3-oxo-hexa-decanoyl-ACP + H+ + NADPH ⇌ 15-methyl-3-hydroxy-hexa-decanoyl-ACP + NADP+ | cytosol | 1.1.1.100 | BE96_RS07405 | -
15-methyl-3-hydroxy-hexa-decanoyl-ACP hydro-lyase | 15-methyl-3-hydroxy-hexa-decanoyl-ACP → 15-methyl-trans-hexa-dec-2-enoyl-ACP + H2O | cytosol | 4.2.1.59 | - | -
15-methyl-trans-hexa-dec-2-enoyl-ACPNAD+ oxidoreductase (A-specific) | 15-methyl-trans-hexa-dec-2-enoyl-ACP + H+ + NADH → 15-methyl-hexa-decanoyl-ACP + NAD+ | cytosol | 1.3.1.9 | BE96_RS08710 | -
4-methyl-3-oxo-hexanoyl-ACPmalonyl-[acyl-carrier-protein] C-acyltransferase (decarboxylating) | 2-methylbutanoyl-ACP,2-methylbutyryl-ACP + H+ + Malonyl-[acyl-carrier protein] → 4-methyl-3-oxo-hexanoyl-ACP + acyl carrier protein + CO2 | cytosol | 2.3.1.41 | BE96_RS07395 and BE96_RS07415 | -
4-methyl-3-oxo-hexanoyl-ACPNADP+ oxidoreductase | 4-methyl-3-oxo-hexanoyl-ACP + H+ + NADPH ⇌ 4-methyl-3-hydroxy-hexanoyl-ACP + NADP+ | cytosol | 1.1.1.100 | BE96_RS07405 | -
4-methyl-3-hydroxy-hexanoyl-ACP hydro-lyase | 4-methyl-3-hydroxy-hexanoyl-ACP → 4-methyl-trans-hex-2-enoyl-ACP + H2O | cytosol | 4.2.1.59 | - | -
4-methyl-trans-hex-2-enoyl-ACPNAD+ oxidoreductase (A-specific) | 4-methyl-trans-hex-2-enoyl-ACP + H+ + NADH → 4-methyl-hexanoyl-ACP + NAD+ | cytosol | 1.3.1.9 | BE96_RS08710 | -
4-methyl-hexanoyl-ACPmalonyl-[acyl-carrier-protein] C-acyltransferase (decarboxylating) | 4-methyl-hexanoyl-ACP + H+ + Malonyl-[acyl-carrier protein] → 6-methyl-3-oxo-octanoyl-ACP + acyl carrier protein + CO2 | cytosol | 2.3.1.41 | BE96_RS07415 and BE96_RS07395 | -
6-methyl-3-oxo-octanoyl-ACPNADP+ oxidoreductase | 6-methyl-3-oxo-octanoyl-ACP + H+ + NADPH ⇌ 6-methyl-3-hydroxy-octanoyl-ACP + NADP+ | cytosol | 1.1.1.100 | BE96_RS07405 | -
6-methyl-3-hydroxy-octanoyl-ACP hydro-lyase | 6-methyl-3-hydroxy-octanoyl-ACP → 6-methyl-trans-oct-2-enoyl-ACP + H2O | cytosol | 4.2.1.59 | - | -
6-methyl-trans-oct-2-enoyl-ACPNAD+ oxidoreductase (A-specific) | 6-methyl-trans-oct-2-enoyl-ACP + H+ + NADH → 6-methyl-octanoyl-ACP + NAD+ | cytosol | 1.3.1.9 | BE96_RS08710 | -
6-methyl-octanoyl-ACPmalonyl-[acyl-carrier-protein] C-acyltransferase (decarboxylating) | 6-methyl-octanoyl-ACP + H+ + Malonyl-[acyl-carrier protein] → 8-methyl-3-oxo-decanoyl-ACP + acyl carrier protein + CO2 | cytosol | 2.3.1.41 | BE96_RS07415 and BE96_RS07395 | -
8-methyl-3-oxo-decanoyl-ACPNADP+ oxidoreductase | 8-methyl-3-oxo-decanoyl-ACP + H+ + NADPH ⇌ 8-methyl-3-hydroxy-decanoyl-ACP + NADP+ | cytosol | 1.1.1.100 | BE96_RS07405 | -
8-methyl-3-hydroxy-decanoyl-ACP hydro-lyase | 8-methyl-3-hydroxy-decanoyl-ACP → 8-methyl-trans-dec-2-enoyl-ACP + H2O | cytosol | 4.2.1.59 | - | -
8-methyl-trans-dec-2-enoyl-ACPNAD+ oxidoreductase (A-specific) | 8-methyl-trans-dec-2-enoyl-ACP + H+ + NADH → 8-methyl-decanoyl-ACP + NAD+ | cytosol | 1.3.1.9 | BE96_RS08710 | -
8-methyl-decanoyl-ACPmalonyl-[acyl-carrier-protein] C-acyltransferase (decarboxylating) | 8-methyl-decanoyl-ACP + H+ + Malonyl-[acyl-carrier protein] → 10-methyl-3-oxo-dodecanoyl-ACP + acyl carrier protein + CO2 | cytosol | 2.3.1.41 | BE96_RS07395 and BE96_RS07415 | -
10-methyl-3-oxo-dodecanoyl-ACPNADP+ oxidoreductase | 10-methyl-3-oxo-dodecanoyl-ACP + H+ + NADPH ⇌ 10-methyl-3-hydroxy-dodecanoyl-ACP + NADP+ | cytosol | 1.1.1.100 | BE96_RS07405 | -
10-methyl-3-hydroxy-dodecanoyl-ACP hydro-lyase | 10-methyl-3-hydroxy-dodecanoyl-ACP → 10-methyl-trans-dodec-2-enoyl-ACP + H2O | cytosol | 4.2.1.59 | - | -
10-methyl-trans-dodec-2-enoyl-ACPNAD+ oxidoreductase (A-specific) | 10-methyl-trans-dodec-2-enoyl-ACP + H+ + NADH → 10-methyl-dodecanoyl-ACP + NAD+ | cytosol | 1.3.1.9 | BE96_RS08710 | -
10-methyl-dodecanoyl-ACPmalonyl-[acyl-carrier-protein] C-acyltransferase (decarboxylating) | 10-methyl-dodecanoyl-ACP + H+ + Malonyl-[acyl-carrier protein] → 12-methyl-3-oxo-tetra-decanoyl-ACP + acyl carrier protein + CO2 | cytosol | 2.3.1.41 | BE96_RS07395 and BE96_RS07415 | -
12-methyl-3-oxo-tetra-decanoyl-ACPNADP+ oxidoreductase | 12-methyl-3-oxo-tetra-decanoyl-ACP + H+ + NADPH ⇌ 12-methyl-3-hydroxy-tetra-decanoyl-ACP + NADP+ | cytosol | 1.1.1.100 | BE96_RS07405 | -
12-methyl-3-hydroxy-tetra-decanoyl-ACP hydro-lyase | 12-methyl-3-hydroxy-tetra-decanoyl-ACP → 12-methyl-trans-tetra-dec-2-enoyl-ACP + H2O | cytosol | 4.2.1.59 | - | -
12-methyl-trans-tetra-dec-2-enoyl-ACPNAD+ oxidoreductase (A-specific) | 12-methyl-trans-tetra-dec-2-enoyl-ACP + H+ + NADH → 12-methyl-tetra-decanoyl-ACP + NAD+ | cytosol | 1.3.1.9 | BE96_RS08710 | -
12-methyl-tetra-decanoyl-ACPmalonyl-[acyl-carrier-protein] C-acyltransferase (decarboxylating) | 12-methyl-tetra-decanoyl-ACP + H+ + Malonyl-[acyl-carrier protein] → 14-methyl-3-oxo-hexa-decanoyl-ACP + acyl carrier protein + CO2 | cytosol | 2.3.1.41 | BE96_RS07395 and BE96_RS07415 | -
14-methyl-3-oxo-hexa-decanoyl-ACPNADP+ oxidoreductase | 14-methyl-3-oxo-hexa-decanoyl-ACP + H+ + NADPH ⇌ 14-methyl-3-hydroxy-hexa-decanoyl-ACP + NADP+ | cytosol | 1.1.1.100 | BE96_RS07405 | -
14-methyl-3-hydroxy-hexa-decanoyl-ACP hydro-lyase | 14-methyl-3-hydroxy-hexa-decanoyl-ACP → 14-methyl-trans-hexa-dec-2-enoyl-ACP + H2O | cytosol | 4.2.1.59 | - | -
14-methyl-trans-hexa-dec-2-enoyl-ACPNAD+ oxidoreductase (A-specific) | 14-methyl-trans-hexa-dec-2-enoyl-ACP + H+ + NADH → 14-methyl-hexa-decanoyl-ACP + NAD+ | cytosol | 1.3.1.9 | BE96_RS08710 | -
10-methyl-trans-undec-2-enoyl-ACPNAD+ oxidoreductase (A-specific) | 10-methyl-trans-undec-2-enoyl-ACP + H+ + NADH → 10-methyl-undecanoyl-ACP + NAD+ | cytosol | 1.3.1.9 | BE96_RS08710 | -
10-methyl-undecanoyl-ACPmalonyl-[acyl-carrier-protein] C-acyltransferase (decarboxylating) | 10-methyl-undecanoyl-ACP + H+ + Malonyl-[acyl-carrier protein] → 12-methyl-3-oxo-tridecanoyl-ACP + acyl carrier protein + CO2 | cytosol | 2.3.1.41 | BE96_RS07395 and BE96_RS07415 | -
12-methyl-3-oxo-tridecanoyl-ACPNADP+ oxidoreductase | 12-methyl-3-oxo-tridecanoyl-ACP + H+ + NADPH ⇌ 12-methyl-3-hydroxy-tridecanoyl-ACP + NADP+ | cytosol | 1.1.1.100 | BE96_RS07405 | -
12-methyl-trans-tridec-2-enoyl-ACPNAD+ oxidoreductase (A-specific) | 12-methyl-trans-tridec-2-enoyl-ACP + H+ + NADH → 12-methyl-tridecanoyl-ACP + NAD+ | cytosol | 1.3.1.9 | BE96_RS08710 | -
12-methyl-tridecanoyl-ACPmalonyl-[acyl-carrier-protein] C-acyltransferase (decarboxylating) | 12-methyl-tridecanoyl-ACP + H+ + Malonyl-[acyl-carrier protein] → 14-methyl-3-oxo-pentadecanoyl-ACP + acyl carrier protein + CO2 | cytosol | 2.3.1.41 | BE96_RS07415 and BE96_RS07395 | -
14-methyl-3-oxo-pentadecanoyl-ACPNADP+ oxidoreductase | 14-methyl-3-oxo-pentadecanoyl-ACP + H+ + NADPH ⇌ 14-methyl-3-hydroxy-pentadecanoyl-ACP + NADP+ | cytosol | 1.1.1.100 | BE96_RS07405 | -
14-methyl-trans-pentadec-2-enoyl-ACPNAD+ oxidoreductase (A-specific) | 14-methyl-trans-pentadec-2-enoyl-ACP + H+ + NADH → 14-methyl-pentadecanoyl-ACP + NAD+ | cytosol | 1.3.1.9 | BE96_RS08710 | -
4-methyl-trans-pent-2-enoyl-ACPNAD+ oxidoreductase (A-specific) | 4-methyl-trans-pent-2-enoyl-ACP + H+ + NADH → 4-methyl-pentanoyl-ACP + NAD+ | cytosol | 1.3.1.9 | BE96_RS08710 | -
4-methyl-pentanoyl-ACPmalonyl-[acyl-carrier-protein] C-acyltransferase (decarboxylating) | 4-methyl-pentanoyl-ACP + H+ + Malonyl-[acyl-carrier protein] → 6-methyl-3-oxo-heptanoyl-ACP + acyl carrier protein + CO2 | cytosol | 2.3.1.41 | BE96_RS07395 and BE96_RS07415 | -
6-methyl-3-oxo-heptanoyl-ACPNADP+ oxidoreductase | 6-methyl-3-oxo-heptanoyl-ACP + H+ + NADPH ⇌ 6-methyl-3-hydroxy-heptanoyl-ACP + NADP+ | cytosol | 1.1.1.100 | BE96_RS07405 | -
6-methyl-trans-hept-2-enoyl-ACPNAD+ oxidoreductase (A-specific) | 6-methyl-trans-hept-2-enoyl-ACP + H+ + NADH → 6-methyl-heptanoyl-ACP + NAD+ | cytosol | 1.3.1.9 | BE96_RS08710 | -
6-methyl-heptanoyl-ACPmalonyl-[acyl-carrier-protein] C-acyltransferase (decarboxylating) | 6-methyl-heptanoyl-ACP + H+ + Malonyl-[acyl-carrier protein] → 8-methyl-3-oxo-nonanoyl-ACP + acyl carrier protein + CO2 | cytosol | 2.3.1.41 | BE96_RS07395 and BE96_RS07415 | -
8-methyl-3-oxo-nonanoyl-ACPNADP+ oxidoreductase | 8-methyl-3-oxo-nonanoyl-ACP + H+ + NADPH ⇌ 8-methyl-3-hydroxy-nonanoyl-ACP + NADP+ | cytosol | 1.1.1.100 | BE96_RS07405 | -
8-methyl-trans-non-2-enoyl-ACPNAD+ oxidoreductase (A-specific) | 8-methyl-trans-non-2-enoyl-ACP + H+ + NADH → 8-methyl-nonanoyl-ACP + NAD+ | cytosol | 1.3.1.9 | BE96_RS08710 | -
8-methyl-nonanoyl-ACPmalonyl-[acyl-carrier-protein] C-acyltransferase (decarboxylating) | 8-methyl-nonanoyl-ACP + H+ + Malonyl-[acyl-carrier protein] → 10-methyl-3-oxo-undecanoyl-ACP + acyl carrier protein + CO2 | cytosol | 2.3.1.41 | BE96_RS07395 and BE96_RS07415 | -
10-methyl-3-oxo-undecanoyl-ACPNADP+ oxidoreductase | 10-methyl-3-oxo-undecanoyl-ACP + H+ + NADPH ⇌ 10-methyl-3-hydroxy-undecanoyl-ACP + NADP+ | cytosol | 1.1.1.100 | BE96_RS07405 | -
3-hydroxyacyl-CoA dehydratase (3-hydroxyisobutyryl-CoA) | 2-Methylprop-2-enoyl-CoA + H2O → (S)-3-Hydroxyisobutyryl-CoA | cytosol | 4.2.1.17 | BE96_RS01015 or BE96_RS15695 | -
2-Methylprop-2-enoyl-CoA (2-Methylbut-2-enoyl-CoA) | 2-methylcrotonoyl-CoA(4-) + H2O ⇌ (2S,3S)-3-hydroxy-2-methylbutanoyl-CoA(4-) | cytosol | 4.2.1.17 | BE96_RS01015 or BE96_RS15695 | -
3-hydroxyacyl-CoA dehydrogenase (2-Methylacetoacetyl-CoA) | (2S,3S)-3-hydroxy-2-methylbutanoyl-CoA(4-) + NAD+ ⇌ 2-methylacetoacetyl-CoA(4-) + H+ + NADH | cytosol | 1.1.1.35 | ((BE96_RS15695 or BE96_RS01015) and unknown gene) or (BE96_RS01015 or BE96_RS15695) | -
Fatty-Acid- Coenzyme A Ligase (Tetradecanoate) | ATP + CoA + tetradecanoate (n-C14:0) → AMP + Diphosphate + Tetradecanoyl-CoA (n-C14:0CoA) | cytosol | 6.2.1.3 | WP_000758422.1 or BE96_RS11795 | -
C160 Fatty Acid Activation | ATP + CoA + Hexadecanoate (n-C16:0) → AMP + Palmitoyl-CoA (n-C16:0CoA) + Diphosphate | cytosol | 6.2.1.3 | WP_000758422.1 or BE96_RS11795 | -
Fatty-Acid- Coenzyme A Ligase (Hexadecenoate) | ATP + CoA + Hexadecenoate (n-C16:1) ⇌ AMP + Hexadecenoyl-CoA (n-C16:1CoA) + Diphosphate | cytosol | - | WP_000758422.1 or BE96_RS11795 | -
C180 Fatty Acid Activation | ATP + CoA + octadecanoate (n-C18:0) → AMP + Diphosphate + Stearoyl-CoA (n-C18:0CoA) | cytosol | 6.2.1.3 | WP_000758422.1 or BE96_RS11795 | -
C181 Fatty Acid Activation | ATP + CoA + octadecenoate (n-C18:1) → AMP + Octadecenoyl-CoA (n-C18:1CoA) + Diphosphate | cytosol | 6.2.1.3 | BE96_RS11795 or WP_000758422.1 | -
fatty-acid--CoA ligase (ANTEISO15) | ATP + CoA + Fatty acid (Anteiso-C15:0) ⇌ fa4coa,Anteiso-C15:0 CoA Anteisopentadecanoyl-CoA + AMP + Diphosphate | cytosol | 6.2.1.3 | WP_000758422.1 or BE96_RS11795 | -
fatty-acid--CoA ligase (ANTEISO17) | ATP + CoA + Fatty acid (Anteiso-C17:0) ⇌ fa12coa,Anteiso-C17:0 CoA Anteisoheptadecanoyl-CoA + AMP + Diphosphate | cytosol | 6.2.1.3 | BE96_RS11795 or WP_000758422.1 | -
fatty-acid--CoA ligase (ISO14) | ATP + CoA + Fatty acid (Iso-C14:0) ⇌ AMP + fa1coa,Iso-C14:0 CoA Isotetradecanoyl-CoA + Diphosphate | cytosol | 6.2.1.3 | WP_000758422.1 or BE96_RS11795 | -
fatty-acid--CoA ligase (ISO15) | ATP + CoA + Fatty acid (Iso-C15:0) ⇌ AMP + fa3coa,Iso-C15:0 CoA Isopentadecanoyl-CoA + Diphosphate | cytosol | 6.2.1.3 | WP_000758422.1 or BE96_RS11795 | -
fatty-acid--CoA ligase (ISO16) | ATP + CoA + Fatty acid (iso-C16:0) ⇌ AMP + fa6coa,Iso-C16:0 CoA Isohexadecanoyl-CoA + Diphosphate | cytosol | 6.2.1.3 | BE96_RS11795 or WP_000758422.1 | -
fatty-acid--CoA ligase (ISO17) | ATP + CoA + Fatty acid (Iso-C17:0) ⇌ AMP + fa11coa, Iso-C17:0 CoA Isoheptadecanoyl-CoA + Diphosphate | cytosol | 6.2.1.3 | BE96_RS11795 or WP_000758422.1 | -
3-hydroxyacyl-CoA dehydrogenase (acetoacetyl-CoA) | Acetoacetyl-CoA + H+ + NADH ⇌ (S)-3-hydroxybutanoyl-CoA(4-) + NAD+ | cytosol | 1.1.1.35 | (unknown gene and (BE96_RS15695 or BE96_RS01015)) or (BE96_RS01015 or BE96_RS15695) | -
3-hydroxyacyl-CoA dehydratase (3-hydroxybutanoyl-CoA) | (S)-3-hydroxybutanoyl-CoA(4-) ⇌ crotonoyl-CoA(4-) + H2O | cytosol | 4.2.1.17 | BE96_RS01015 or BE96_RS15695 | -
3-hydroxyacyl-CoA dehydrogenase (3-oxohexanoyl-CoA) | 3-Oxohexanoyl-CoA + H+ + NADH ⇌ (S)-3-Hydroxyhexanoyl-CoA + NAD+ | cytosol | 1.1.1.35 | (unknown gene and (BE96_RS01015 or BE96_RS15695)) or (BE96_RS01015 or BE96_RS15695) | -
3-hydroxyacyl-CoA dehydrogenase (3-oxooctanoyl-CoA) | 3-Oxooctanoyl-CoA + H+ + NADH ⇌ (S)-3-Hydroxyoctanoyl-CoA + NAD+ | cytosol | 1.1.1.35 | ((BE96_RS15695 or BE96_RS01015) and unknown gene) or (BE96_RS15695 or BE96_RS01015) | -
3-hydroxyacyl-CoA dehydratase (3-hydroxyoctanoyl-CoA) | (S)-3-Hydroxyoctanoyl-CoA ⇌ H2O + trans-Oct-2-enoyl-CoA | cytosol | 4.2.1.17 | BE96_RS15695 or BE96_RS01015 | -
3-hydroxyacyl-CoA dehydrogenase (3-oxodecanoyl-CoA) | 3-Oxodecanoyl-CoA + H+ + NADH ⇌ (S)-3-Hydroxydecanoyl-CoA + NAD+ | cytosol | 1.1.1.35 | ((BE96_RS15695 or BE96_RS01015) and unknown gene) or (BE96_RS15695 or BE96_RS01015) | -
3-hydroxyacyl-CoA dehydratase (3-hydroxydecanoyl-CoA) | (S)-3-Hydroxydecanoyl-CoA ⇌ trans-Dec-2-enoyl-CoA + H2O | cytosol | 4.2.1.17 | BE96_RS01015 or BE96_RS15695 | -
3-hydroxyacyl-CoA dehydrogenase (3-oxododecanoyl-CoA) | 3-Oxododecanoyl-CoA + H+ + NADH ⇌ (S)-3-Hydroxydodecanoyl-CoA + NAD+ | cytosol | 1.1.1.35 | ((BE96_RS15695 or BE96_RS01015) and unknown gene) or (BE96_RS01015 or BE96_RS15695) | -
3-hydroxyacyl-CoA dehydratase (3-hydroxydodecanoyl-CoA) | (S)-3-Hydroxydodecanoyl-CoA ⇌ trans-Dodec-2-enoyl-CoA + H2O | cytosol | 4.2.1.17 | BE96_RS01015 or BE96_RS15695 | -
3-hydroxyacyl-CoA dehydrogenase (3-oxotetradecanoyl-CoA) | 3-Oxotetradecanoyl-CoA + H+ + NADH ⇌ (S)-3-Hydroxytetradecanoyl-CoA + NAD+ | cytosol | 1.1.1.35 | ((BE96_RS15695 or BE96_RS01015) and unknown gene) or (BE96_RS01015 or BE96_RS15695) | -
3-hydroxyacyl-CoA dehydratase (3-hydroxytetradecanoyl-CoA) | (S)-3-Hydroxytetradecanoyl-CoA ⇌ H2O + trans-Tetradec-2-enoyl-CoA | cytosol | 4.2.1.17 | BE96_RS01015 or BE96_RS15695 | -
3-hydroxyacyl-CoA dehydrogenase (3-oxohexadecanoyl-CoA) | 3-oxopalmitoyl-CoA(4-) + H+ + NADH ⇌ (S)-3-Hydroxyhexadecanoyl-CoA + NAD+ | cytosol | 1.1.1.35 | (unknown gene and (BE96_RS15695 or BE96_RS01015)) or (BE96_RS01015 or BE96_RS15695) | -
3-hydroxyacyl-CoA dehydratase (3-hydroxyhexadecanoyl-CoA) | (S)-3-Hydroxyhexadecanoyl-CoA ⇌ H2O + trans-Hexadec-2-enoyl-CoA | cytosol | 4.2.1.17 | BE96_RS15695 or BE96_RS01015 | -
3-hydroxyadipyl-CoA dehydrogenase (NADH) | (3S)-3-Hydroxyadipyl-CoA + NAD+ → H+ + NADH + 3-Oxoadipyl-CoA | cytosol | 1.1.1.35 | ((BE96_RS01015 or BE96_RS15695) and unknown gene) or (BE96_RS15695 or BE96_RS01015) | -
beta-ketoacyl-ACP synthase | Acetyl-ACP + H+ + Malonyl-[acyl-carrier protein] → acyl carrier protein + Acetoacetyl-ACP + CO2 | cytosol | 2.3.1.41 | (BE96_RS07395 and BE96_RS07415) or BE96_RS15610 or WP_000656022.1 | -
3-oxoacyl-[acyl-carrier-protein] reductase (n-C4:0) | Acetoacetyl-ACP + H+ + NADPH ⇌ (3R)-3-Hydroxyacyl-[acyl-carrier protein] + NADP+ | cytosol | 1.1.1.100 | BE96_RS07405 or WP_000656022.1 | -
3-hydroxyacyl-[acyl-carrier-protein] dehydratase (n-C4:0) | (3R)-3-Hydroxyacyl-[acyl-carrier protein] → But-2-enoyl-[acyl-carrier protein] + H2O | cytosol | 4.2.1.59 | - | -
enoyl-[acyl-carrier-protein] reductase (NADH) (n-C4:0) | But-2-enoyl-[acyl-carrier protein] + H+ + NADH → Butyryl-ACP (n-C4:0ACP) + NAD+ | cytosol | 1.3.1.9 | BE96_RS08710 or WP_000656022.1 | -
3-oxoacyl-[acyl-carrier-protein] synthase (n-C6:0) | Butyryl-ACP (n-C4:0ACP) + H+ + Malonyl-[acyl-carrier protein] → 3-Oxohexanoyl-[acyl-carrier protein] + acyl carrier protein + CO2 | cytosol | 2.3.1.41 | (BE96_RS07415 and BE96_RS07395) or BE96_RS15610 or WP_000656022.1 | -
3-oxoacyl-[acyl-carrier-protein] reductase (n-C6:0) | 3-Oxohexanoyl-[acyl-carrier protein] + H+ + NADPH ⇌ (R)-3-Hydroxyhexanoyl-[acyl-carrier protein] + NADP+ | cytosol | 1.1.1.100 | BE96_RS07405 or WP_000656022.1 | -
3-hydroxyacyl-[acyl-carrier-protein] dehydratase (n-C6:0) | (R)-3-Hydroxyhexanoyl-[acyl-carrier protein] → H2O + trans-Hex-2-enoyl-[acyl-carrier protein] | cytosol | 4.2.1.59 | WP_000656022.1 | -
enoyl-[acyl-carrier-protein] reductase (NADH) (n-C6:0) | H+ + NADH + trans-Hex-2-enoyl-[acyl-carrier protein] → Hexanoyl-ACP (n-C6:0ACP) + NAD+ | cytosol | 1.3.1.9 | BE96_RS08710 or WP_000656022.1 | -
3-oxoacyl-[acyl-carrier-protein] synthase (n-C8:0) | H+ + Hexanoyl-ACP (n-C6:0ACP) + Malonyl-[acyl-carrier protein] → 3-Oxooctanoyl-[acyl-carrier protein] + acyl carrier protein + CO2 | cytosol | 2.3.1.41 | (BE96_RS07415 and BE96_RS07395) or BE96_RS15610 or WP_000656022.1 | -
3-oxoacyl-[acyl-carrier-protein] reductase (n-C8:0) | 3-Oxooctanoyl-[acyl-carrier protein] + H+ + NADPH ⇌ (R)-3-Hydroxyoctanoyl-[acyl-carrier protein] + NADP+ | cytosol | 1.1.1.100 | BE96_RS07405 or WP_000656022.1 | -
3-hydroxyacyl-[acyl-carrier-protein] dehydratase (n-C8:0) | (R)-3-Hydroxyoctanoyl-[acyl-carrier protein] → H2O + trans-Oct-2-enoyl-[acyl-carrier protein] | cytosol | 4.2.1.59 | WP_000656022.1 | -
enoyl-[acyl-carrier-protein] reductase (NADH) (n-C8:0) | H+ + NADH + trans-Oct-2-enoyl-[acyl-carrier protein] → NAD+ + Octanoyl-ACP (n-C8:0ACP) | cytosol | 1.3.1.9 | BE96_RS08710 or WP_000656022.1 | -
3-oxoacyl-[acyl-carrier-protein] synthase (n-C10:0) | H+ + Malonyl-[acyl-carrier protein] + Octanoyl-ACP (n-C8:0ACP) → 3-Oxodecanoyl-[acyl-carrier protein] + acyl carrier protein + CO2 | cytosol | 2.3.1.41 | (BE96_RS07395 and BE96_RS07415) or BE96_RS15610 or WP_000656022.1 | -
3-oxoacyl-[acyl-carrier-protein] reductase (n-C10:0) | 3-Oxodecanoyl-[acyl-carrier protein] + H+ + NADPH ⇌ (R)-3-Hydroxydecanoyl-[acyl-carrier protein] + NADP+ | cytosol | 1.1.1.100 | BE96_RS07405 or WP_000656022.1 | -
3-hydroxyacyl-[acyl-carrier-protein] dehydratase (n-C10:0) | (R)-3-Hydroxydecanoyl-[acyl-carrier protein] → H2O + trans-Dec-2-enoyl-[acyl-carrier protein] | cytosol | 4.2.1.59 | WP_000656022.1 | -
enoyl-[acyl-carrier-protein] reductase (NADH) (n-C10:0) | H+ + NADH + trans-Dec-2-enoyl-[acyl-carrier protein] → Decanoyl-ACP (n-C10:0ACP) + NAD+ | cytosol | 1.3.1.9 | BE96_RS08710 or WP_000656022.1 | -
3-oxoacyl-[acyl-carrier-protein] synthase (n-C12:0) | Decanoyl-ACP (n-C10:0ACP) + H+ + Malonyl-[acyl-carrier protein] → 3-Oxododecanoyl-[acyl-carrier protein] + acyl carrier protein + CO2 | cytosol | 2.3.1.41 | (BE96_RS07395 and BE96_RS07415) or BE96_RS15610 or WP_000656022.1 | -
3-oxoacyl-[acyl-carrier-protein] reductase (n-C12:0) | 3-Oxododecanoyl-[acyl-carrier protein] + H+ + NADPH ⇌ (R)-3-Hydroxydodecanoyl-[acyl-carrier protein] + NADP+ | cytosol | 1.1.1.100 | BE96_RS07405 or WP_000656022.1 | -
3-hydroxyacyl-[acyl-carrier-protein] dehydratase (n-C12:0) | (R)-3-Hydroxydodecanoyl-[acyl-carrier protein] → H2O + trans-Dodec-2-enoyl-[acyl-carrier protein] | cytosol | 4.2.1.59 | WP_000656022.1 | -
enoyl-[acyl-carrier-protein] reductase (NADH) (n-C12:0) | H+ + NADH + trans-Dodec-2-enoyl-[acyl-carrier protein] → Dodecanoyl-ACP (n-C12:0ACP) + NAD+ | cytosol | 1.3.1.9 | BE96_RS08710 or WP_000656022.1 | -
3-oxoacyl-[acyl-carrier-protein] synthase (n-C14:0) | Dodecanoyl-ACP (n-C12:0ACP) + H+ + Malonyl-[acyl-carrier protein] → 3-Oxotetradecanoyl-[acyl-carrier protein] + acyl carrier protein + CO2 | cytosol | 2.3.1.41 | (BE96_RS07415 and BE96_RS07395) or BE96_RS15610 or WP_000656022.1 | -
3-oxoacyl-[acyl-carrier-protein] reductase (n-C14:0) | 3-Oxotetradecanoyl-[acyl-carrier protein] + H+ + NADPH ⇌ (R)-3-Hydroxytetradecanoyl-[acyl-carrier protein] + NADP+ | cytosol | 1.1.1.100 | BE96_RS07405 or WP_000656022.1 | -
3-hydroxyacyl-[acyl-carrier-protein] dehydratase (n-C14:0) | (R)-3-Hydroxytetradecanoyl-[acyl-carrier protein] → H2O + trans-Tetradec-2-enoyl-[acyl-carrier protein] | cytosol | 4.2.1.59 | WP_000656022.1 | -
enoyl-[acyl-carrier-protein] reductase (NADH) (n-C14:0) | H+ + NADH + trans-Tetradec-2-enoyl-[acyl-carrier protein] → Myristoyl-ACP (n-C14:0ACP) + NAD+ | cytosol | 1.3.1.9 | BE96_RS08710 or WP_000656022.1 | -
3-oxoacyl-[acyl-carrier-protein] synthase (n-C16:0) | H+ + Malonyl-[acyl-carrier protein] + Myristoyl-ACP (n-C14:0ACP) → 3-Oxohexadecanoyl-[acyl-carrier protein] + acyl carrier protein + CO2 | cytosol | 2.3.1.41 | (BE96_RS07415 and BE96_RS07395) or BE96_RS15610 or WP_000656022.1 | -
3-oxoacyl-[acyl-carrier-protein] reductase (n-C16:0) | 3-Oxohexadecanoyl-[acyl-carrier protein] + H+ + NADPH ⇌ R-3-hydroxypalmitoyl-[acyl-carrier protein] + NADP+ | cytosol | 1.1.1.100 | BE96_RS07405 or WP_000656022.1 | -
3-hydroxyacyl-[acyl-carrier-protein] dehydratase (n-C16:0) | R-3-hydroxypalmitoyl-[acyl-carrier protein] → H2O + trans-Hexadec-2-enoyl-[acyl-carrier protein] | cytosol | 4.2.1.59 | WP_000656022.1 | -
enoyl-[acyl-carrier-protein] reductase (NADH) (n-C16:0) | H+ + NADH + trans-Hexadec-2-enoyl-[acyl-carrier protein] → NAD+ + Palmitoyl-ACP (n-C16:0ACP) | cytosol | 1.3.1.9 | BE96_RS08710 or WP_000656022.1 | -
3-oxoacyl-[acyl-carrier-protein] synthase (n-C18:0) | H+ + Malonyl-[acyl-carrier protein] + Palmitoyl-ACP (n-C16:0ACP) → 3-Oxooctadecanoyl-[acyl-carrier protein] + acyl carrier protein + CO2 | cytosol | 2.3.1.41 | BE96_RS07395 and BE96_RS07415 | -
3-oxoacyl-[acyl-carrier-protein] reductase (n-C18:0) | 3-Oxooctadecanoyl-[acyl-carrier protein] + H+ + NADPH ⇌ (R)-3-Hydroxyoctadecanoyl-[acyl-carrier protein] + NADP+ | cytosol | 1.1.1.100 | BE96_RS07405 | -
3-hydroxyacyl-[acyl-carrier-protein] dehydratase (n-C18:0) | (R)-3-Hydroxyoctadecanoyl-[acyl-carrier protein] → H2O + trans-octadec-2-enoyl-[acyl-carrier protein] | cytosol | 4.2.1.59 | - | -
enoyl-[acyl-carrier-protein] reductase (NADH) (n-C18:0) | H+ + NADH + trans-octadec-2-enoyl-[acyl-carrier protein] → NAD+ + Octadecanoyl-ACP (n-C18:0ACP) | cytosol | 1.3.1.9 | BE96_RS08710 | -
Palmitoyl Coenzyme A Hydrolase | docosanoylcoa + H2O ⇌ CoA + Behenic acid + H+ | cytosol | - | BE96_RS02020 or WP_000425431.1 or BE96_RS14405 | -
Palmitoyl Coenzyme A Hydrolase | H2O + tetracosanoyl-CoA (n-C24:0CoA) ⇌ CoA + H+ + lignocerate | cytosol | 3.1.2.2 | BE96_RS02020 or WP_000425431.1 or BE96_RS14405 | -
RE3237 | H2O + nervonyl coenzyme A ⇌ CoA + H+ + nervonate | cytosol | - | BE96_RS02020 or BE96_RS14405 or WP_000425431.1 | -
RE3238 | 11-cis-eicosenoyl-CoA + H2O ⇌ Eicosenoic acid + CoA + H+ | cytosol | - | WP_000425431.1 or BE96_RS14405 or BE96_RS02020 | -
RE3239 | cis-13-docosenoyl-CoA + H2O ⇌ CoA + docosenoic acid (C22:1) + H+ | cytosol | - | BE96_RS02020 or WP_000425431.1 or BE96_RS14405 | -